Glutamate metabolism in Anaerobutyricum hallii DSM 3353
Subsystem of Eubacterium_hallii_DSM_3353_kbase_refined (hzauzqy/Exogenous-Nutrients), a genome-scale metabolic model of Anaerobutyricum hallii DSM 3353. It holds 6 reactions and 14 genes.

- D-Glutamate <-> L-glutamate in the cytosol. glutamate racemase (EC 5.1.1.3), encoded by Eubacterium_hallii_DSM_3353.fna_assembly.RAST.CDS.980.
- 2-Oxoglutarate + L-alanine <-> L-glutamate + Pyruvate in the cytosol. L-Alanine Transaminase (EC 2.6.1.2), encoded by Eubacterium_hallii_DSM_3353.fna_assembly.RAST.CDS.1343 or Eubacterium_hallii_DSM_3353.fna_assembly.RAST.CDS.1344.
- ATP + L-glutamate + Ammonium -> ADP + L-glutamine + H+ + phosphate in the cytosol. Glutamine Synthetase (EC 6.3.1.2), encoded by Eubacterium_hallii_DSM_3353.fna_assembly.RAST.CDS.1673 or Eubacterium_hallii_DSM_3353.fna_assembly.RAST.CDS.580.
- L-glutamine + H2O -> L-glutamate + Ammonium in the cytosol. glutaminase (EC 1.4.1.13, 1.4.7.1, 3.5.1.2), encoded by Eubacterium_hallii_DSM_3353.fna_assembly.RAST.CDS.578 or Eubacterium_hallii_DSM_3353.fna_assembly.RAST.CDS.2599 or Eubacterium_hallii_DSM_3353.fna_assembly.RAST.CDS.579.
- L-glutamate + H2O + NADP+ <-> 2-Oxoglutarate + H+ + NADPH + Ammonium in the cytosol. glutamate dehydrogenase (NADP) (EC 1.4.1.13, 1.4.1.3, 1.4.1.4), encoded by Eubacterium_hallii_DSM_3353.fna_assembly.RAST.CDS.2323 or Eubacterium_hallii_DSM_3353.fna_assembly.RAST.CDS.2902 or Eubacterium_hallii_DSM_3353.fna_assembly.RAST.CDS.281 or Eubacterium_hallii_DSM_3353.fna_assembly.RAST.CDS.2862 or Eubacterium_hallii_DSM_3353.fna_assembly.RAST.CDS.367 or Eubacterium_hallii_DSM_3353.fna_assembly.RAST.CDS.2863.
- 2 L-glutamate + NADP+ <-> 2-Oxoglutarate + L-glutamine + H+ + NADPH in the cytosol. L-Glutamate:NADP+ oxidoreductase (transaminating), encoded by Eubacterium_hallii_DSM_3353.fna_assembly.RAST.CDS.2863 and (Eubacterium_hallii_DSM_3353.fna_assembly.RAST.CDS.2902 or Eubacterium_hallii_DSM_3353.fna_assembly.RAST.CDS.367 or Eubacterium_hallii_DSM_3353.fna_assembly.RAST.CDS.281 or Eubacterium_hallii_DSM_3353.fna_assembly.RAST.CDS.2862).